Retinol metabolism in Sulfolobus acidocaldarius N8
Subsystem of Path2Models BMID000000142097, a genome-scale metabolic model of Sulfolobus acidocaldarius N8. It holds 2 reactions and 1 gene.
The model assigns no subsystems; reactions are grouped by the KEGG pathway of their KEGG reaction, so a group may be only a fragment of its pathway. Arrows are two-way because the pipeline did not curate directions.

1. retinol:NAD+ oxidoreductase, EC 1.1.1.1, 1.1.1.105
   H(+) + NADH(2-) + retinal ⇌ all-trans-retinol + NAD(+)  (intracellular)
   Genes: SACN8_RS10065 [SacN8_10345]
   KEGG R02124

2. retinol: NADP+ oxidoreductase, EC 1.1.1.-, 1.1.1.105, 1.1.1.300
   H(+) + retinal + NADPH ⇌ all-trans-retinol + NADP(+)  (intracellular)
   Genes: SACN8_RS10065 [SacN8_10345]
   KEGG R08379